One subsystem of Model Exported from COBRA Toolbox (hongzhonglu/yeast_GEM_multi_omics_analysis), a genome-scale metabolic model of Saccharomyces cerevisiae S288C: 13 reactions and 7 genes.

1. D-arabinose 1-dehydrogenase (NAD)
   D-arabinose + NAD → D-arabinono-1,4-lactone + H+ + NADH  (cytoplasm)
   Genes: ARA2 [YMR041C]

2. S-formylglutathione hydralase
   H2O + S-formylglutathione → formate + glutathione + H+  (cytoplasm)
   Genes: YJL068C
   Note: rxnDirection curated (PR #227)

3. 2-Deoxy-D-glucose 6-phosphate phosphohydrolase
   H2O + 2-deoxy-D-glucose 6-phosphate ⇌ phosphate + 2-deoxy-D-glucose  (cytoplasm)
   Genes: DOG2 [YHR043C] or DOG1 [YHR044C]
   Note: added after new annotation (PR #142)

4. Probable amidase (EC 3.5.1.4)
   ammonium + Acrylic acid ⇌ H2O + Acrylamide  (cytoplasm)
   Genes: AMD2 [YDR242W]
   Note: added after new annotation (PR #142)

5. Fatty aldehyde dehydrogenase HFD1 (EC 1.2.1.3)
   H2O + NAD + trans-3-Chloroallyl aldehyde ⇌ 2 H+ + NADH + trans-3-Chloroacrylic acid  (cytoplasm)
   Genes: HFD1 [YMR110C]
   Note: added after new annotation (PR #142) | model.S(942,3664) curated (PR #222) | model.S(947,3664) curated (PR #222)

6. Fatty aldehyde dehydrogenase HFD1 (EC 1.2.1.3)
   H2O + NAD + cis-3-Chloroallyl aldehyde ⇌ 2 H+ + NADH + cis-3-Chloroacrylic acid  (cytoplasm)
   Genes: HFD1 [YMR110C]
   Note: added after new annotation (PR #142) | model.S(942,3665) curated (PR #222) | model.S(947,3665) curated (PR #222)

7. Chloroacetaldehyde:NAD+ oxidoreductase
   H2O + NAD + Chloroacetaldehyde ⇌ 2 H+ + NADH + Chloroacetic acid  (cytoplasm)
   Genes: HFD1 [YMR110C]
   Note: added after new annotation (PR #142) | model.S(601,3666) curated (PR #222)

8. Aldehyde:NAD+ oxidoreductase
   H2O + NAD + Perillyl aldehyde ⇌ 2 H+ + NADH + Perillic acid  (cytoplasm)
   Genes: HFD1 [YMR110C]
   Note: added after new annotation (PR #142) | model.S(601,3667) curated (PR #222)

9. beta-glucosidase (methyl-alpha-D-glucoside)
   H2O + methyl alpha-D-glucopyranoside ⇌ D-glucose + methanol  (cytoplasm)

10. arabinose reductase (D-arabinose)
   D-arabinose + H+ + NADPH → NADP(+) + D-arabinitol  (cytoplasm)
   Note: added after the Biolog update (PR #149); D-arabinose_C Source

11. D-arabinose 1-dehydrogenase (NADP)
   D-arabinose + NADP(+) → D-arabinono-1,4-lactone + H+ + NADPH  (cytoplasm)
   Genes: ARA1 [YBR149W]

12. Carboxylic ester hydrolases
   acetate + H+ + Hydroquinone → H2O + 4-hydroxyphenyl acetate  (cytoplasm)
   Note: metabolites observed in metabolomics data (PR #156)

13. 3-oxopropanoate carboxy-lyase
   H+ + 3-oxopropanoate → acetaldehyde + carbon dioxide  (cytoplasm)
   Note: metabolites observed in metabolomics data (PR #156)

Genes: ARA2, ARA1, YJL068C, DOG2, DOG1, AMD2, HFD1

Subsystem: Alternate carbon metabolism